Folate biosynthesis in Acinetobacter baumannii strain 470.771
Subsystem of iCN718 strain model 470.771, a genome-scale metabolic model of Acinetobacter baumannii strain 470.771. It holds 14 reactions and 13 genes.

1. GTP cyclohydrolase I (GTPCI), EC 3.5.4.16
   GTP C10H12N5O14P3 + H2O → 2-Amino-4-hydroxy-6-(erythro-1,2,3-trihydroxypropyl)dihydropteridine triphosphate + Formate + H+  (cytosol)
   Genes: ABAYE1113

2. 6-pyruvoyltetrahydropterin synthase (PTHPS), EC 4.2.3.12
   2-Amino-4-hydroxy-6-(erythro-1,2,3-trihydroxypropyl)dihydropteridine triphosphate → 6-Pyruvoyl-5,6,7,8-tetrahydropterin + Inorganic triphosphate  (cytosol)
   Genes: ABAYE2067

3. Alkaline phosphatase  Dihydroneopterin (AKP1), EC 3.1.3.1
   2-Amino-4-hydroxy-6-(erythro-1,2,3-trihydroxypropyl)dihydropteridine triphosphate + 3 H2O ⇌ Dihydroneopterin + 2 H+ + 3 Phosphate  (cytosol)
   Genes: ABAYE0811

4. Dihydroneopterin aldolase (DHNPA_1)
   Dihydroneopterin ⇌ 2 Amino 4 hydroxy 6 hydroxymethyl 7 8 dihydropteridine C7H9N5O2 + Glycolaldehyde  (cytosol)
   Genes: ABAYE1417

5. 2-amino-4-hydroxy-6-hydroxymethyldihydropteridine diphosphokinase (HPPK)
   2 Amino 4 hydroxy 6 hydroxymethyl 7 8 dihydropteridine C7H9N5O2 + ATP C10H12N5O13P3 → 2 Amino 4 hydroxy 6 hydroxymethyl 7 8 dihydropteridine diphosphate C7H8N5O8P2 + AMP C10H12N5O7P + H+  (cytosol)
   Genes: ABAYE1418 or ABAYE3176

6. DHPSSS
   2 Amino 4 hydroxy 6 hydroxymethyl 7 8 dihydropteridine diphosphate C7H8N5O8P2 + 4-Aminobenzoate → Dihydropteroate  (cytosol)
   Genes: ABAYE0807

7. Dihydrofolate synthase (DHFS), EC 6.3.2.12, 6.3.2.17
   ATP C10H12N5O13P3 + Dihydropteroate + L-Glutamate → ADP C10H12N5O10P2 + 7,8-Dihydrofolate + H+ + Phosphate  (cytosol)
   Genes: ABAYE0615

8. Dihydropteroate synthase (DHPS)
   2 Amino 4 hydroxy 6 hydroxymethyl 7 8 dihydropteridine C7H9N5O2 + 4-Aminobenzoate → Dihydropteroate + H2O  (cytosol)
   Genes: ABAYE0807

9. Dihydroneopterin monophosphate dephosphorylase (DNMPPA), EC 3.6.1, 3.6.1.-
   Dihydroneopterin monophosphate + H2O → Dihydroneopterin + Phosphate  (cytosol)
   Genes: ABAYE3429

10. 4-amino-4-deoxychorismate synthase (ADCS), EC 2.6.1.85
   Chorismate + L-Glutamine → 4-amino-4-deoxychorismate + L-Glutamate  (cytosol)
   Genes: ABAYE0931

11. 4-aminobenzoate synthase (ADCL), EC 4.1.3.38
   4-amino-4-deoxychorismate → 4-Aminobenzoate + H+ + Pyruvate  (cytosol)
   Genes: ABAYE3129

12. Dihydrofolate:NAD+ oxidoreductase (DHFOR), EC 1.5.1.3
   Folate + H+ + NADH → 7,8-Dihydrofolate + NAD+  (cytosol)
   Genes: ABAYE3315 or ABAYE3644

13. 5,6,7,8-Tetrahydrofolate:NAD+ oxidoreductase (THFOR1), EC 1.5.1.3
   Folate + 2 H+ + 2 NADH → 2 NAD+ + 5,6,7,8-Tetrahydrofolate  (cytosol)
   Genes: ABAYE3315 or ABAYE3644

14. 5,6,7,8-Tetrahydrofolate:NADP+ oxidoreductase (THFOR2), EC 1.5.1.3
   Folate + 2 H+ + 2 NADPH → 2 NADP+ + 5,6,7,8-Tetrahydrofolate  (cytosol)
   Genes: ABAYE3315 or ABAYE3644